Pathway: Carbon metabolism - Pseudoxanthomonas suwonensis J1
KEGG pathway psuw01200
Organism: Pseudoxanthomonas suwonensis J1 (Prokaryotes > Bacteria > other Gammaproteobacteria > Pseudoxanthomonas)
Derived from the reference map by orthology, which does not show that the pathway is active here.
Class: Pathway map

Carbon metabolism is the most basic aspect of life. This map presents an overall view of central carbon metabolism, where the number of carbons is shown for each compound denoted by a circle, excluding a cofactor (CoA, CoM, THF, or THMPT) that is replaced by an asterisk. The map contains carbon utilization pathways of glycolysis (map00010), pentose phosphate pathway (map00030), and citrate cycle (map00020), and six known carbon fixation pathways (map00710 and map00720) as well as some pathways of methane metabolism (map00680). The six carbon fixation pathways are: (1) reductive pentose phosphate cycle (Calvin cycle) in plants and cyanobacteria that perform oxygenic photosynthesis, (2) reductive citrate cycle in photosynthetic green sulfur bacteria and some chemolithoautotrophs, (3) 3-hydroxypropionate bi-cycle in photosynthetic green nonsulfur bacteria, two variants of 4-hydroxybutyrate pathways in Crenarchaeota called (4) hydroxypropionate-hydroxybutyrate cycle and (5) dicarboxylate-hydroxybutyrate cycle, and (6) reductive acetyl-CoA pathway in methanogenic bacteria.

Pentose phosphate pathway (Pentose phosphate cycle) (module M00004, complete in this genome)
1) beta-D-Glucose 6-phosphate => D-Glucono-1,5-lactone 6-phosphate. beta-D-Glucose 6-phosphate + NADP+ <=> D-Glucono-1,5-lactone 6-phosphate + NADPH + H+ (R02736, EC 1.1.1.363, 1.1.1.49). Catalysed by glucose-6-phosphate 1-dehydrogenase: WQ53_00875. Alternatively: beta-D-Glucose 6-phosphate + NAD+ <=> D-Glucono-1,5-lactone 6-phosphate + NADH + H+ (R10907, EC 1.1.1.363). Catalysed by glucose-6-phosphate 1-dehydrogenase: WQ53_00875.
2) D-Glucono-1,5-lactone 6-phosphate => 6-Phospho-D-gluconate. D-Glucono-1,5-lactone 6-phosphate + H2O <=> 6-Phospho-D-gluconate (R02035, EC 3.1.1.31). Catalysed by 6-phosphogluconolactonase: WQ53_00885.
3) 6-Phospho-D-gluconate => D-Ribulose 5-phosphate. 6-Phospho-D-gluconate + NADP+ <=> D-Ribulose 5-phosphate + CO2 + NADPH + H+ (R01528, EC 1.1.1.44). Catalysed by 6-phosphogluconate dehydrogenase: WQ53_10510. Alternatively: 6-Phospho-D-gluconate + NAD+ <=> D-Ribulose 5-phosphate + CO2 + NADH + H+ (R10221, EC 1.1.1.343). Catalysed by 6-phosphogluconate dehydrogenase: WQ53_10510.
4) D-Ribulose 5-phosphate <=> D-Xylulose 5-phosphate (R01529, EC 5.1.3.1). Catalysed by ribulose-phosphate 3-epimerase: WQ53_10915.
5) From the product of step 3: D-Ribulose 5-phosphate <=> D-Ribose 5-phosphate. D-Ribose 5-phosphate <=> D-Ribulose 5-phosphate (R01056, EC 5.3.1.6). Catalysed by ribose 5-phosphate isomerase A: WQ53_04915.
6) D-Ribose 5-phosphate + D-Xylulose 5-phosphate <=> Sedoheptulose 7-phosphate + D-Glyceraldehyde 3-phosphate. Sedoheptulose 7-phosphate + D-Glyceraldehyde 3-phosphate <=> D-Ribose 5-phosphate + D-Xylulose 5-phosphate (R01641, EC 2.2.1.1). Catalysed by transketolase: WQ53_04125.
7) Sedoheptulose 7-phosphate + D-Glyceraldehyde 3-phosphate <=> D-Erythrose 4-phosphate + D-Fructose 6-phosphate (R08575, EC 2.2.1.2). Catalysed by transaldolase: WQ53_11920.
8) D-Erythrose 4-phosphate + D-Xylulose 5-phosphate <=> D-Fructose 6-phosphate + D-Glyceraldehyde 3-phosphate. D-Fructose 6-phosphate + D-Glyceraldehyde 3-phosphate <=> D-Erythrose 4-phosphate + D-Xylulose 5-phosphate (R01067, EC 2.2.1.1). Catalysed by transketolase: WQ53_04125.
9) D-Fructose 6-phosphate <=> alpha-D-Glucose 6-phosphate. alpha-D-Glucose 6-phosphate <=> D-Fructose 6-phosphate (R13199, EC 5.3.1.9). Catalysed by glucose-6-phosphate isomerase: WQ53_13400.
10) alpha-D-Glucose 6-phosphate <=> beta-D-Glucose 6-phosphate (R02739, EC 5.3.1.9). Catalysed by glucose-6-phosphate isomerase: WQ53_13400.

Glycolysis (Embden-Meyerhof pathway), glucose => pyruvate (module M00001, complete in this genome)
1) alpha-D-Glucose => alpha-D-Glucose 6-phosphate. ATP + alpha-D-Glucose <=> ADP + alpha-D-Glucose 6-phosphate (R01786, EC 2.7.1.2). Catalysed by glucokinase: WQ53_00880, WQ53_06800.
2) alpha-D-Glucose 6-phosphate <=> D-Fructose 6-phosphate. Reaction R13199 (WQ53_13400), as in step 9 of module M00004.
3) D-Fructose 6-phosphate => D-Fructose 1,6-bisphosphate. ATP + D-Fructose 6-phosphate <=> ADP + D-Fructose 1,6-bisphosphate (R00756, EC 2.7.1.11). Catalysed by ATP-dependent phosphofructokinase / diphosphate-dependent phosphofructokinase: WQ53_05030.
4) D-Fructose 1,6-bisphosphate <=> Glycerone phosphate + D-Glyceraldehyde 3-phosphate (R01068, EC 4.1.2.13). Catalysed by fructose-bisphosphate aldolase, class I: WQ53_07630, WQ53_11930.
5) Glycerone phosphate <=> D-Glyceraldehyde 3-phosphate. D-Glyceraldehyde 3-phosphate <=> Glycerone phosphate (R01015, EC 5.3.1.1). Catalysed by triosephosphate isomerase (TIM): WQ53_14105.
6) D-Glyceraldehyde 3-phosphate <=> 3-Phospho-D-glyceroyl phosphate. D-Glyceraldehyde 3-phosphate + Orthophosphate + NAD+ <=> 3-Phospho-D-glyceroyl phosphate + NADH + H+ (R01061, EC 1.2.1.12). Catalysed by glyceraldehyde 3-phosphate dehydrogenase (phosphorylating): WQ53_04060.
7) 3-Phospho-D-glyceroyl phosphate <=> 3-Phospho-D-glycerate. ATP + 3-Phospho-D-glycerate <=> ADP + 3-Phospho-D-glyceroyl phosphate (R01512, EC 2.7.2.3). Catalysed by phosphoglycerate kinase: WQ53_04045.
8) 3-Phospho-D-glycerate <=> 2-Phospho-D-glycerate. 2-Phospho-D-glycerate <=> 3-Phospho-D-glycerate (R01518, EC 5.4.2.11). Catalysed by 2,3-bisphosphoglycerate-dependent phosphoglycerate mutase: gpmA (WQ53_01470).
9) 2-Phospho-D-glycerate <=> Phosphoenolpyruvate. 2-Phospho-D-glycerate <=> Phosphoenolpyruvate + H2O (R00658, EC 4.2.1.11). Catalysed by enolase 1/2/3: eno (WQ53_12720).
10) Phosphoenolpyruvate => Pyruvate. ATP + Pyruvate <=> ADP + Phosphoenolpyruvate (R00200, EC 2.7.1.40). Catalysed by pyruvate kinase: WQ53_11925.

Citrate cycle (TCA cycle, Krebs cycle) (module M00009, complete in this genome)
1) Acetyl-CoA + Oxaloacetate <=> Citrate. Citrate + CoA <=> Acetyl-CoA + H2O + Oxaloacetate (R00351, EC 2.3.3.1, 2.3.3.5). Catalysed by citrate synthase: WQ53_03580, gltA (WQ53_04200); 2-methylcitrate synthase: WQ53_03570.
2) Citrate => Isocitrate. Citrate <=> cis-Aconitate + H2O (R01325, EC 4.2.1.3). Catalysed by aconitate hydratase 2 / 2-methylisocitrate dehydratase: WQ53_14970; aconitate hydratase A / 2-methylisocitrate dehydratase: acnA (WQ53_14955). Then: Isocitrate <=> cis-Aconitate + H2O (R01900, EC 4.2.1.3). Catalysed by aconitate hydratase 2 / 2-methylisocitrate dehydratase: WQ53_14970; aconitate hydratase A / 2-methylisocitrate dehydratase: acnA. Alternatively: Citrate <=> Isocitrate (R01324, EC 4.2.1.3). Catalysed by aconitate hydratase 2 / 2-methylisocitrate dehydratase: WQ53_14970; aconitate hydratase A / 2-methylisocitrate dehydratase: acnA.
3) Isocitrate => 2-Oxoglutarate. Isocitrate + NADP+ <=> Oxalosuccinate + NADPH + H+ (R01899, EC 1.1.1.42). Catalysed by isocitrate dehydrogenase: WQ53_08205. Then: Oxalosuccinate <=> 2-Oxoglutarate + CO2 (R00268, EC 1.1.1.42). Catalysed by isocitrate dehydrogenase: WQ53_08205. Alternatively: Isocitrate + NADP+ <=> 2-Oxoglutarate + CO2 + NADPH + H+ (R00267, EC 1.1.1.42). Catalysed by isocitrate dehydrogenase: WQ53_08205. Alternatively: Isocitrate + NAD+ <=> 2-Oxoglutarate + CO2 + NADH + H+ (R00709, EC 1.1.1.41). Catalysed by isocitrate dehydrogenase (NAD+): WQ53_02245.
4) 2-Oxoglutarate + Enzyme N6-(lipoyl)lysine => [Dihydrolipoyllysine-residue succinyltransferase] S-succinyldihydrolipoyllysine. 2-Oxoglutarate + Thiamin diphosphate <=> 3-Carboxy-1-hydroxypropyl-ThPP + CO2 (R00621, EC 1.2.4.2). Catalysed by 2-oxoglutarate dehydrogenase E1 component: sucA (WQ53_14470). Then: 3-Carboxy-1-hydroxypropyl-ThPP + Enzyme N6-(lipoyl)lysine <=> [Dihydrolipoyllysine-residue succinyltransferase] S-succinyldihydrolipoyllysine + Thiamin diphosphate (R03316, EC 1.2.4.2). Catalysed by 2-oxoglutarate dehydrogenase E1 component: sucA. Alternatively: 2-Oxoglutarate + Enzyme N6-(lipoyl)lysine <=> [Dihydrolipoyllysine-residue succinyltransferase] S-succinyldihydrolipoyllysine + CO2 (R01700, EC 1.2.4.2). Catalysed by 2-oxoglutarate dehydrogenase E1 component: sucA.
5) [Dihydrolipoyllysine-residue succinyltransferase] S-succinyldihydrolipoyllysine => Succinyl-CoA + Enzyme N6-(dihydrolipoyl)lysine. Succinyl-CoA + Enzyme N6-(dihydrolipoyl)lysine <=> CoA + [Dihydrolipoyllysine-residue succinyltransferase] S-succinyldihydrolipoyllysine (R02570, EC 2.3.1.61). Catalysed by 2-oxoglutarate dehydrogenase E2 component (dihydrolipoamide succinyltransferase): WQ53_14465.
6) Enzyme N6-(dihydrolipoyl)lysine => Enzyme N6-(lipoyl)lysine. Enzyme N6-(dihydrolipoyl)lysine + NAD+ <=> Enzyme N6-(lipoyl)lysine + NADH + H+ (R07618, EC 1.8.1.4). Catalysed by dihydrolipoyl dehydrogenase: WQ53_06220, WQ53_14460.
7) Succinyl-CoA <=> Succinate. ATP + Succinate + CoA <=> ADP + Orthophosphate + Succinyl-CoA (R00405, EC 6.2.1.5). Catalysed by succinyl-CoA synthetase alpha subunit: WQ53_04340; succinyl-CoA synthetase beta subunit: sucC (WQ53_04345).
8) Succinate <=> Fumarate. Quinone + Succinate <=> Hydroquinone + Fumarate (R02164, EC 1.3.5.1). Catalysed by succinate dehydrogenase flavoprotein subunit: WQ53_00850; succinate dehydrogenase iron-sulfur subunit: WQ53_00845; succinate dehydrogenase cytochrome b subunit: WQ53_00860; succinate dehydrogenase membrane anchor subunit: WQ53_00855.
9) Fumarate <=> (S)-Malate. (S)-Malate <=> Fumarate + H2O (R01082, EC 4.2.1.2). Catalysed by fumarate hydratase, class I: WQ53_14625; fumarate hydratase, class II: aspA (WQ53_14500).
10) (S)-Malate <=> Oxaloacetate. (S)-Malate + NAD+ <=> Oxaloacetate + NADH + H+ (R00342, EC 1.1.1.37). Catalysed by malate dehydrogenase: WQ53_03595.

Methylcitrate cycle (module M00982, complete in this genome)
1) Oxaloacetate + Propanoyl-CoA <=> 2-Methylcitrate. 2-Methylcitrate + CoA <=> Propanoyl-CoA + Oxaloacetate + H2O (R00931, EC 2.3.3.5). Catalysed by 2-methylcitrate synthase: WQ53_03570.
2) 2-Methylcitrate => 2-Methyl-trans-aconitate. 2-Methylcitrate <=> 2-Methyl-trans-aconitate + H2O (R11263, EC 4.2.1.117). Catalysed by 2-methylcitrate dehydratase (2-methyl-trans-aconitate forming): WQ53_05990.
3) 2-Methyl-trans-aconitate <=> (Z)-But-2-ene-1,2,3-tricarboxylate (R11264, EC 5.3.3.-). Catalysed by 2-methylaconitate isomerase: WQ53_06000.
4) (Z)-But-2-ene-1,2,3-tricarboxylate <=> (2S,3R)-3-Hydroxybutane-1,2,3-tricarboxylate. (2S,3R)-3-Hydroxybutane-1,2,3-tricarboxylate <=> (Z)-But-2-ene-1,2,3-tricarboxylate + H2O (R04425, EC 4.2.1.99). Catalysed by aconitate hydratase 2 / 2-methylisocitrate dehydratase: WQ53_14970; aconitate hydratase A / 2-methylisocitrate dehydratase: acnA.
5) (2S,3R)-3-Hydroxybutane-1,2,3-tricarboxylate <=> Succinate. (2S,3R)-3-Hydroxybutane-1,2,3-tricarboxylate <=> Pyruvate + Succinate (R00409, EC 4.1.3.30). Catalysed by isocitrate/methylisocitrate lyase: WQ53_07165; methylisocitrate lyase: prpB (WQ53_03575).
6) Succinate <=> Fumarate. Reaction R02164 (WQ53_00850, WQ53_00845, WQ53_00860, WQ53_00855), as in step 8 of module M00009.
7) Fumarate <=> (S)-Malate. Reaction R01082 (WQ53_14625, aspA), as in step 9 of module M00009.
8) (S)-Malate <=> Oxaloacetate. Reaction R00342 (WQ53_03595), as in step 10 of module M00009.

Glyoxylate cycle (module M00012, complete in this genome)
1) Acetyl-CoA + Oxaloacetate <=> Citrate. Reaction R00351 (WQ53_03580, gltA, WQ53_03570), as in step 1 of module M00009.
2) Citrate => cis-Aconitate. Reaction R01325 (WQ53_14970, acnA), as in step 2 of module M00009.
3) cis-Aconitate => Isocitrate. Reaction R01900 (WQ53_14970, acnA), as in step 2 of module M00009.
4) Isocitrate => Glyoxylate. Isocitrate <=> Succinate + Glyoxylate (R00479, EC 4.1.3.1). Catalysed by isocitrate/methylisocitrate lyase: WQ53_07165.
5) Acetyl-CoA + Glyoxylate <=> (S)-Malate. (S)-Malate + CoA <=> Acetyl-CoA + H2O + Glyoxylate (R00472, EC 2.3.3.9). Catalysed by malate synthase: WQ53_07170.
6) (S)-Malate <=> Oxaloacetate. Reaction R00342 (WQ53_03595), as in step 10 of module M00009.

Entner-Doudoroff pathway, glucose-6P => glyceraldehyde-3P + pyruvate (module M00008, complete in this genome)
1) beta-D-Glucose 6-phosphate => D-Glucono-1,5-lactone 6-phosphate. Reaction R02736 (WQ53_00875), as in step 1 of module M00004.
2) D-Glucono-1,5-lactone 6-phosphate => 6-Phospho-D-gluconate. Reaction R02035 (WQ53_00885), as in step 2 of module M00004.
3) 6-Phospho-D-gluconate => 2-Dehydro-3-deoxy-6-phospho-D-gluconate. 6-Phospho-D-gluconate <=> 2-Dehydro-3-deoxy-6-phospho-D-gluconate + H2O (R02036, EC 4.2.1.12). Catalysed by phosphogluconate dehydratase: WQ53_00890.
4) 2-Dehydro-3-deoxy-6-phospho-D-gluconate <=> D-Glyceraldehyde 3-phosphate + Pyruvate (R05605, EC 4.1.2.14). Catalysed by 2-dehydro-3-deoxyphosphogluconate aldolase / (4S)-4-hydroxy-2-oxoglutarate aldolase: WQ53_00895.

Glycine cleavage system (module M00621, complete in this genome)
1) Glycine + Lipoylprotein <=> [Protein]-S8-aminomethyldihydrolipoyllysine + CO2 (R03425, EC 1.4.4.2). Catalysed by glycine cleavage system P protein (glycine dehydrogenase): WQ53_02790.
2) [Protein]-S8-aminomethyldihydrolipoyllysine + Tetrahydrofolate <=> Dihydrolipoylprotein + 5,10-Methylenetetrahydrofolate + Ammonia (R04125, EC 2.1.2.10). Catalysed by glycine cleavage system T protein (aminomethyltransferase): gcvT (WQ53_04535).
3) Dihydrolipoylprotein => Lipoylprotein. Dihydrolipoylprotein + NAD+ <=> Lipoylprotein + NADH + H+ (R03815, EC 1.8.1.4). Catalysed by dihydrolipoyl dehydrogenase: WQ53_06220, WQ53_14460.
4) From the substrate of step 2: Glycine + Tetrahydrofolate => Ammonia + 5,10-Methylenetetrahydrofolate. Glycine + Tetrahydrofolate + NAD+ <=> 5,10-Methylenetetrahydrofolate + Ammonia + CO2 + NADH + H+ (R01221, EC 1.4.1.27). Catalysed by glycine cleavage system P protein (glycine dehydrogenase): WQ53_02790; dihydrolipoyl dehydrogenase: WQ53_06220, WQ53_14460; glycine cleavage system T protein (aminomethyltransferase): gcvT; glycine cleavage system H protein: WQ53_04530.

Serine biosynthesis, glycerate-3P => serine (module M00020, partly present)
1) 3-Phospho-D-glycerate => 3-Phosphonooxypyruvate. 3-Phospho-D-glycerate + NAD+ <=> 3-Phosphonooxypyruvate + NADH + H+ (R01513, EC 1.1.1.95). Catalysed by D-3-phosphoglycerate dehydrogenase / 2-oxoglutarate reductase: WQ53_14340.
2) 3-Phosphonooxypyruvate => O-Phospho-L-serine. O-Phospho-L-serine + 2-Oxoglutarate <=> 3-Phosphonooxypyruvate + L-Glutamate (R04173, EC 2.6.1.52). Catalysed by phosphoserine aminotransferase: WQ53_14820.
3) O-Phospho-L-serine => L-Serine. Reaction R00582. No gene is listed for this step.

C4-dicarboxylic acid cycle, NADP - malic enzyme type (module M00172, partly present)
1) Phosphoenolpyruvate => Oxaloacetate. Orthophosphate + Oxaloacetate <=> H2O + Phosphoenolpyruvate + CO2 (R00345, EC 4.1.1.31). Catalysed by phosphoenolpyruvate carboxylase: WQ53_04655.
2) Oxaloacetate <=> (S)-Malate. Reaction R00343. No gene is listed for this step.
3) (S)-Malate <=> Pyruvate + CO2. (S)-Malate + NADP+ <=> Pyruvate + CO2 + NADPH + H+ (R00216, EC 1.1.1.40). Catalysed by malate dehydrogenase (oxaloacetate-decarboxylating)(NADP+): WQ53_09780.
4) Pyruvate => Phosphoenolpyruvate. Reaction R00206. No gene is listed for this step.

Further reactions
Acetyl-CoA => Malonyl-CoA. ATP + Acetyl-CoA + HCO3- <=> ADP + Orthophosphate + Malonyl-CoA (R00742, EC 6.4.1.2). Catalysed by acetyl-CoA carboxylase, biotin carboxylase subunit: WQ53_05330; acetyl-CoA carboxylase carboxyl transferase subunit alpha: WQ53_03080; acetyl-CoA carboxylase carboxyl transferase subunit beta: WQ53_14090; acetyl-CoA carboxylase biotin carboxyl carrier protein: WQ53_05325.
3-Hydroxypropionyl-CoA => Propenoyl-CoA. 3-Hydroxypropionyl-CoA <=> Propenoyl-CoA + H2O (R03045, EC 4.2.1.17). Catalysed by 3-hydroxyacyl-CoA dehydrogenase / enoyl-CoA hydratase / 3-hydroxybutyryl-CoA epimerase: WQ53_01940.
Crotonoyl-CoA <=> (S)-3-Hydroxybutanoyl-CoA. (S)-3-Hydroxybutanoyl-CoA <=> Crotonoyl-CoA + H2O (R03026, EC 4.2.1.150, 4.2.1.17). Catalysed by short-chain-enoyl-CoA hydratase: WQ53_13000; 3-hydroxyacyl-CoA dehydrogenase / enoyl-CoA hydratase / 3-hydroxybutyryl-CoA epimerase: WQ53_01940.
(S)-3-Hydroxybutanoyl-CoA <=> Acetoacetyl-CoA. (S)-3-Hydroxybutanoyl-CoA + NAD+ <=> Acetoacetyl-CoA + NADH + H+ (R01975, EC 1.1.1.35). Catalysed by 3-hydroxyacyl-CoA dehydrogenase / enoyl-CoA hydratase / 3-hydroxybutyryl-CoA epimerase: WQ53_01940; 3-hydroxyacyl-CoA dehydrogenase: WQ53_00300.
Acetoacetyl-CoA <=> Acetyl-CoA. 2 Acetyl-CoA <=> CoA + Acetoacetyl-CoA (R00238, EC 2.3.1.9). Catalysed by acetyl-CoA C-acetyltransferase: WQ53_07385, WQ53_15270.
Pyruvate => Phosphoenolpyruvate. ATP + Pyruvate + H2O <=> AMP + Phosphoenolpyruvate + Orthophosphate (R00199, EC 2.7.9.2). Catalysed by pyruvate, water dikinase: WQ53_00140.
Acetoacetyl-CoA <=> (R)-3-Hydroxybutanoyl-CoA. (R)-3-Hydroxybutanoyl-CoA + NADP+ <=> Acetoacetyl-CoA + NADPH + H+ (R01977, EC 1.1.1.36). Catalysed by acetoacetyl-CoA reductase: WQ53_00495.
(R)-3-Hydroxybutanoyl-CoA <=> Crotonoyl-CoA. (R)-3-Hydroxybutanoyl-CoA <=> Crotonoyl-CoA + H2O (R03027, EC 4.2.1.55). Catalysed by 3-hydroxybutyryl-CoA dehydratase: WQ53_08610.
D-Erythrose 4-phosphate + Glycerone phosphate => Sedoheptulose 1,7-bisphosphate. Sedoheptulose 1,7-bisphosphate <=> Glycerone phosphate + D-Erythrose 4-phosphate (R01829, EC 4.1.2.13). Catalysed by fructose-bisphosphate aldolase, class I: WQ53_07630, WQ53_11930.
Hydrogen peroxide => Oxygen. 2 Hydrogen peroxide <=> Oxygen + 2 H2O (R00009, EC 1.11.1.6). Catalysed by catalase: WQ53_02800.
Glycine => L-Serine. 5,10-Methylenetetrahydrofolate + Glycine + H2O <=> Tetrahydrofolate + L-Serine (R00945, EC 2.1.2.1). Catalysed by glycine hydroxymethyltransferase: glyA (WQ53_11405).
Acetate => Acetyl-CoA. ATP + Acetate + CoA <=> AMP + Diphosphate + Acetyl-CoA (R00235, EC 6.2.1.1). Catalysed by acetyl-CoA synthetase: WQ53_06650.
10-Formyltetrahydrofolate => 5,10-Methenyltetrahydrofolate. 5,10-Methenyltetrahydrofolate + H2O <=> 10-Formyltetrahydrofolate + H+ (R01655, EC 3.5.4.9). Catalysed by methylenetetrahydrofolate dehydrogenase (NADP+) / methenyltetrahydrofolate cyclohydrolase: WQ53_00225.
5,10-Methenyltetrahydrofolate => 5,10-Methylenetetrahydrofolate. 5,10-Methylenetetrahydrofolate + NADP+ <=> 5,10-Methenyltetrahydrofolate + NADPH (R01220, EC 1.5.1.5). Catalysed by methylenetetrahydrofolate dehydrogenase (NADP+) / methenyltetrahydrofolate cyclohydrolase: WQ53_00225.
5,10-Methylenetetrahydrofolate => 5-Methyltetrahydrofolate. 5-Methyltetrahydrofolate + NAD+ <=> 5,10-Methylenetetrahydrofolate + NADH + H+ (R07168, EC 1.5.1.54). Catalysed by methylenetetrahydrofolate reductase (NADH): WQ53_04680.
3-Oxopropanoate => Acetyl-CoA. 3-Oxopropanoate + CoA + NAD+ <=> Acetyl-CoA + CO2 + NADH + H+ (R00705, EC 1.2.1.18, 1.2.1.27). Catalysed by malonate-semialdehyde dehydrogenase (acetylating) / methylmalonate-semialdehyde dehydrogenase: WQ53_02610.
3-Oxopropanoate => Acetyl-CoA. 3-Oxopropanoate + CoA + NADP+ <=> Acetyl-CoA + CO2 + NADPH + H+ (R00706, EC 1.2.1.18). Catalysed by malonate-semialdehyde dehydrogenase (acetylating) / methylmalonate-semialdehyde dehydrogenase: WQ53_02610.
2-Dehydro-3-deoxy-D-gluconate => 2-Dehydro-3-deoxy-6-phospho-D-gluconate. ATP + 2-Dehydro-3-deoxy-D-gluconate <=> ADP + 2-Dehydro-3-deoxy-6-phospho-D-gluconate (R01541, EC 2.7.1.45). Catalysed by 2-dehydro-3-deoxygluconokinase: WQ53_07895.
O-Acetyl-L-serine + Hydrogen sulfide => L-Cysteine. O-Acetyl-L-serine + Hydrogen sulfide <=> L-Cysteine + Acetate (R00897, EC 2.5.1.47). Catalysed by cysteine synthase: WQ53_04875, WQ53_11030, WQ53_14400.
D-Ribose 5-phosphate <=> 5-Phospho-alpha-D-ribose 1-diphosphate. ATP + D-Ribose 5-phosphate <=> AMP + 5-Phospho-alpha-D-ribose 1-diphosphate (R01049, EC 2.7.6.1). Catalysed by ribose-phosphate pyrophosphokinase: WQ53_03865.
Pyruvate => Acetyl-CoA. Pyruvate + CoA + NAD+ <=> Acetyl-CoA + CO2 + NADH + H+ (R00209, EC 1.2.1.104). Catalysed by pyruvate dehydrogenase E1 component: aceE (WQ53_09805); dihydrolipoyl dehydrogenase: WQ53_06220, WQ53_14460; pyruvate dehydrogenase E2 component (dihydrolipoyllysine-residue acetyltransferase): WQ53_06225.
Crotonoyl-CoA => Butanoyl-CoA. Butanoyl-CoA + NAD+ <=> Crotonoyl-CoA + NADH + H+ (R01171, EC 1.3.1.44). Catalysed by enoyl-[acyl-carrier protein] reductase / trans-2-enoyl-CoA reductase (NAD+): WQ53_10060.
2-Oxoglutarate => Succinyl-CoA. 2-Oxoglutarate + CoA + NAD+ <=> Succinyl-CoA + CO2 + NADH + H+ (R08549, EC 1.2.1.105). Catalysed by 2-oxoglutarate dehydrogenase E1 component: sucA; dihydrolipoyl dehydrogenase: WQ53_06220, WQ53_14460; 2-oxoglutarate dehydrogenase E2 component (dihydrolipoamide succinyltransferase): WQ53_14465.
alpha-D-Glucose 6-phosphate <=> beta-D-Fructose 6-phosphate (R02740, EC 5.3.1.9). Catalysed by glucose-6-phosphate isomerase: WQ53_13400.
L-Serine => Ammonia + Pyruvate. L-Serine <=> Pyruvate + Ammonia (R00220, EC 4.3.1.17, 4.3.1.19). Catalysed by L-serine dehydratase: WQ53_12155; threonine dehydratase: WQ53_05125, WQ53_08670.
D-Gluconic acid => 6-Phospho-D-gluconate. ATP + D-Gluconic acid <=> ADP + 6-Phospho-D-gluconate (R01737, EC 2.7.1.12). Catalysed by gluconokinase: WQ53_09060.
Formaldehyde => Formate. S-Formylglutathione + H2O <=> Formate + Glutathione (R00527, EC 3.1.2.12). Catalysed by S-formylglutathione hydrolase: WQ53_09665.
Formaldehyde => Formate. S-(Hydroxymethyl)glutathione + NAD+ <=> S-Formylglutathione + NADH + H+ (R06983, EC 1.1.1.284). Catalysed by S-(hydroxymethyl)glutathione dehydrogenase / alcohol dehydrogenase: WQ53_09655.
D-Glucono-1,5-lactone => D-Gluconic acid. D-Glucono-1,5-lactone + H2O <=> D-Gluconic acid (R01519, EC 3.1.1.17). Catalysed by gluconolactonase: WQ53_08845.

Modules complete in this genome
Citrate cycle, first carbon oxidation, oxaloacetate => 2-oxoglutarate (M00010)
Citrate cycle, second carbon oxidation, 2-oxoglutarate => oxaloacetate (M00011)
Glyoxylate cycle (M00012)
Glycolysis, core module involving three-carbon compounds (M00002)
Pentose phosphate pathway (Pentose phosphate cycle) (M00004)
PRPP biosynthesis, ribose-5P => PRPP (M00005)
Pentose phosphate pathway, oxidative phase, glucose-6P => ribulose-5P (M00006)
Glycolysis (Embden-Meyerhof pathway), glucose => pyruvate (M00001)
Pentose phosphate pathway, non-oxidative phase, fructose-6P => ribose-5P (M00007)
Entner-Doudoroff pathway, glucose-6P => glyceraldehyde-3P + pyruvate (M00008)
Citrate cycle (TCA cycle, Krebs cycle) (M00009)
Glycine cleavage system (M00621)
CAM (Crassulacean acid metabolism), dark (M00168)
Pyruvate oxidation, pyruvate => acetyl-CoA (M00307)
Methylcitrate cycle (M00982)
